Fatty acid biosynthesis in an organism or community that the file does not name
Subsystem of bin53.mdl (vicru93/Community-scale-metabolic-modelling-in-AD), a genome-scale metabolic model of an organism or community that the file does not name. It holds 39 reactions and 32 genes.
The model file names no subsystems; reactions are grouped by the subsystem or pathway that their identifiers have in BiGG, VMH, KEGG or MetaCyc, so a group may be only a fragment of its pathway.

reaction | equation | compartment | EC | gene rule | PMID
(3R)-3-Hydroxybutanoyl-[acyl-carrier-protein] hydro-lyase | (R)-3-Hydroxyoctanoyl-[acyl-carrier protein] <=> H2O + (2E)-Octenoyl-[acp] | cytosol | 2.3.1.86, 4.2.1.61, 2.3.1.85, 4.2.1.59, 4.2.1.58 | bin53.fa_assembly.RAST.CDS.2091 | -
Octanoyl-[acyl-carrier protein]:malonyl-CoA C-acyltransferase(decarboxylating, oxoacyl- and enoyl-reducing) | NADH + H+ + (2E)-Octenoyl-[acp] => NAD + Octanoyl-ACP | cytosol | 1.3.1.9, 2.3.1.86 | bin53.fa_assembly.RAST.CDS.341 and bin53.fa_assembly.RAST.CDS.341_mRNA | -
fatty-acyl-ACP hydrolase | H2O + Octanoyl-ACP => H+ + octanoate + ACP | cytosol | 3.1.2.-, 3.1.2.14 | bin53.fa_assembly.RAST.CDS.1454 and bin53.fa_assembly.RAST.CDS.1454_mRNA | -
[Acyl-carrier-protein] acetyltransferase | CoA + H+ + hexadecanoyl-acp <=> Palmitoyl-CoA + ACP | cytosol | - | bin53.fa_assembly.RAST.CDS.1684_mRNA and bin53.fa_assembly.RAST.CDS.1448_mRNA and bin53.fa_assembly.RAST.CDS.1684 and bin53.fa_assembly.RAST.CDS.1448 | -
Malonyl-CoA:[acyl-carrier-protein] S-malonyltransferase | H+ + Malonyl-CoA + ACP <=> CoA + Malonyl-acyl-carrierprotein- | cytosol | 2.3.1.39, 2.3.1.85, 2.3.1.86 | bin53.fa_assembly.RAST.CDS.1684_mRNA and bin53.fa_assembly.RAST.CDS.1448_mRNA and bin53.fa_assembly.RAST.CDS.1684 and bin53.fa_assembly.RAST.CDS.23 and bin53.fa_assembly.RAST.CDS.1448 and bin53.fa_assembly.RAST.CDS.23_mRNA | -
butyryl-[acyl-carrier protein]:malonyl-[acyl-carrier-protein] C-acyltransferase (decarboxylating) | Butyryl-ACP + Malonyl-acyl-carrierprotein- => CO2 + 3-Oxohexanoyl-[acp] + ACP | cytosol | 2.3.1.86, 2.3.1.85, 2.3.1.179, 2.3.1.41, 2.3.1.180 | (bin53.fa_assembly.RAST.CDS.2394_mRNA and bin53.fa_assembly.RAST.CDS.2394 and bin53.fa_assembly.RAST.CDS.1575_mRNA and bin53.fa_assembly.RAST.CDS.1575 and bin53.fa_assembly.RAST.CDS.977_mRNA and bin53.fa_assembly.RAST.CDS.977) or (bin53.fa_assembly.RAST.CDS.24 and bin53.fa_assembly.RAST.CDS.24_mRNA) | -
(3R)-3-Hydroxyhexanoyl-[acyl-carrier-protein]:NADP+ oxidoreductase | NADP + D-3-Hydroxyhexanoyl-[acp] <=> NADPH + 3-Oxohexanoyl-[acp] | cytosol | 1.1.1.100, 2.3.1.85, 2.3.1.86 | (bin53.fa_assembly.RAST.CDS.1275 and bin53.fa_assembly.RAST.CDS.1275_mRNA) or bin53.fa_assembly.RAST.CDS.2289 | -
acetyl-CoA:[acyl-carrier-protein] S-acetyltransferase | Acetyl-CoA + ACP <=> CoA + Acetyl-ACP | cytosol | 2.3.1.86, 2.3.1.85, 2.3.1.179, 2.3.1.38, 2.3.1.180 | bin53.fa_assembly.RAST.CDS.23 and bin53.fa_assembly.RAST.CDS.23_mRNA | -
Acyl-[acyl-carrier-protein]:malonyl-[acyl-carrier-protein] C-acyltransferase (decarboxylating) | Malonyl-acyl-carrierprotein- + Acetyl-ACP => CO2 + Acetoacetyl-ACP + ACP | cytosol | 2.3.1.86, 2.3.1.85, 2.3.1.179, 2.3.1.41, 2.3.1.180 | (bin53.fa_assembly.RAST.CDS.2394_mRNA and bin53.fa_assembly.RAST.CDS.2394 and bin53.fa_assembly.RAST.CDS.1575_mRNA and bin53.fa_assembly.RAST.CDS.1575 and bin53.fa_assembly.RAST.CDS.977_mRNA and bin53.fa_assembly.RAST.CDS.977) or (bin53.fa_assembly.RAST.CDS.24 and bin53.fa_assembly.RAST.CDS.24_mRNA) | -
(3R)-3-Hydroxybutanoyl-[acyl-carrier protein]:NADP+ oxidoreductase | NADP + (R)-3-Hydroxybutanoyl-[acyl-carrier protein] <=> NADPH + Acetoacetyl-ACP | cytosol | 1.1.1.100, 2.3.1.85, 2.3.1.86 | (bin53.fa_assembly.RAST.CDS.1275 and bin53.fa_assembly.RAST.CDS.1275_mRNA) or bin53.fa_assembly.RAST.CDS.2289 | -
hexanoyl-[acyl-carrier protein]:malonyl-[acyl-carrier-protein] C-acyltransferase (decarboxylating) | H+ + Hexanoyl-ACP + Malonyl-acyl-carrierprotein- => CO2 + 3-oxooctanoyl-acp + ACP | cytosol | 2.3.1.86, 2.3.1.85, 2.3.1.179, 2.3.1.41, 2.3.1.180 | (bin53.fa_assembly.RAST.CDS.2394_mRNA and bin53.fa_assembly.RAST.CDS.2394 and bin53.fa_assembly.RAST.CDS.1575_mRNA and bin53.fa_assembly.RAST.CDS.1575 and bin53.fa_assembly.RAST.CDS.977_mRNA and bin53.fa_assembly.RAST.CDS.977) or (bin53.fa_assembly.RAST.CDS.24 and bin53.fa_assembly.RAST.CDS.24_mRNA) | -
(3R)-3-Hydroxyoctanoyl-[acyl-carrier-protein]:NADP+ oxidoreductase | NADP + (R)-3-Hydroxyoctanoyl-[acyl-carrier protein] <=> NADPH + H+ + 3-oxooctanoyl-acp | cytosol | 1.1.1.100, 2.3.1.85, 2.3.1.86 | (bin53.fa_assembly.RAST.CDS.1275 and bin53.fa_assembly.RAST.CDS.1275_mRNA) or bin53.fa_assembly.RAST.CDS.2289 | -
FabH | Acetyl-CoA + Malonyl-acyl-carrierprotein- => CoA + CO2 + Acetoacetyl-ACP | cytosol | 2.3.1.180 | bin53.fa_assembly.RAST.CDS.2394 and bin53.fa_assembly.RAST.CDS.1575 and bin53.fa_assembly.RAST.CDS.977 | -
Decanoyl-[acyl-carrier protein]:malonyl-[acyl-carrier-protein] C-acyltransferase (decarboxylating) | Decanoyl-ACP + Malonyl-acyl-carrierprotein- => CO2 + 3-oxododecanoyl-acp + ACP | cytosol | 2.3.1.86, 2.3.1.85, 2.3.1.179, 2.3.1.41, 2.3.1.180 | (bin53.fa_assembly.RAST.CDS.2394_mRNA and bin53.fa_assembly.RAST.CDS.2394 and bin53.fa_assembly.RAST.CDS.1575_mRNA and bin53.fa_assembly.RAST.CDS.1575 and bin53.fa_assembly.RAST.CDS.977_mRNA and bin53.fa_assembly.RAST.CDS.977) or (bin53.fa_assembly.RAST.CDS.24 and bin53.fa_assembly.RAST.CDS.24_mRNA) | -
(3R)-3-Hydroxydodecanoyl-[acyl-carrier-protein]:NADP+ oxidoreductase | NADP + D-3-Hydroxydodecanoyl-[acp] <=> NADPH + 3-oxododecanoyl-acp | cytosol | 1.1.1.100, 2.3.1.85, 2.3.1.86 | (bin53.fa_assembly.RAST.CDS.1275 and bin53.fa_assembly.RAST.CDS.1275_mRNA) or bin53.fa_assembly.RAST.CDS.2289 | -
dodecanoyl-[acyl-carrier-protein]:malonyl-[acyl-carrier-protein] C-acyltransferase (decarboxylating) | Dodecanoyl-ACP + Malonyl-acyl-carrierprotein- => CO2 + 3-oxotetradecanoyl-acp + ACP | cytosol | 2.3.1.86, 2.3.1.85, 2.3.1.179, 2.3.1.41, 2.3.1.180 | (bin53.fa_assembly.RAST.CDS.2394_mRNA and bin53.fa_assembly.RAST.CDS.2394 and bin53.fa_assembly.RAST.CDS.1575_mRNA and bin53.fa_assembly.RAST.CDS.1575 and bin53.fa_assembly.RAST.CDS.977_mRNA and bin53.fa_assembly.RAST.CDS.977) or (bin53.fa_assembly.RAST.CDS.24 and bin53.fa_assembly.RAST.CDS.24_mRNA) | -
(3R)-3-Hydroxytetradecanoyl-[acyl-carrier-protein]:NADP+ oxidoreductase | NADP + HMA <=> NADPH + 3-oxotetradecanoyl-acp | cytosol | 1.1.1.100, 2.3.1.85, 2.3.1.86 | (bin53.fa_assembly.RAST.CDS.1275 and bin53.fa_assembly.RAST.CDS.1275_mRNA) or bin53.fa_assembly.RAST.CDS.2289 | -
Tetradecanoyl-[acyl-carrier protein]:malonyl-[acyl-carrier-protein] C-acyltransferase (decarboxylating) | Myristoyl-ACP + Malonyl-acyl-carrierprotein- => CO2 + 3-oxohexadecanoyl-acp + ACP | cytosol | 2.3.1.86, 2.3.1.85, 2.3.1.179, 2.3.1.41, 2.3.1.180 | (bin53.fa_assembly.RAST.CDS.2394_mRNA and bin53.fa_assembly.RAST.CDS.2394 and bin53.fa_assembly.RAST.CDS.1575_mRNA and bin53.fa_assembly.RAST.CDS.1575 and bin53.fa_assembly.RAST.CDS.977_mRNA and bin53.fa_assembly.RAST.CDS.977) or (bin53.fa_assembly.RAST.CDS.24 and bin53.fa_assembly.RAST.CDS.24_mRNA) | -
(3R)-3-Hydroxypalmitoyl-[acyl-carrier-protein]:NADP+ oxidoreductase | NADP + R-3-hydroxypalmitoyl-acyl-carrierprotein- <=> NADPH + 3-oxohexadecanoyl-acp | cytosol | 1.1.1.100, 2.3.1.85, 2.3.1.86 | (bin53.fa_assembly.RAST.CDS.1275 and bin53.fa_assembly.RAST.CDS.1275_mRNA) or bin53.fa_assembly.RAST.CDS.2289 | -
Octanoyl-[acyl-carrier protein]:malonyl-[acyl-carrier-protein] C-acyltransferase (decarboxylating) | Octanoyl-ACP + Malonyl-acyl-carrierprotein- => CO2 + 3-oxodecanoyl-acp + ACP | cytosol | 2.3.1.86, 2.3.1.85, 2.3.1.179, 2.3.1.41, 2.3.1.180 | (bin53.fa_assembly.RAST.CDS.2394_mRNA and bin53.fa_assembly.RAST.CDS.2394 and bin53.fa_assembly.RAST.CDS.1575_mRNA and bin53.fa_assembly.RAST.CDS.1575 and bin53.fa_assembly.RAST.CDS.977_mRNA and bin53.fa_assembly.RAST.CDS.977) or (bin53.fa_assembly.RAST.CDS.24 and bin53.fa_assembly.RAST.CDS.24_mRNA) | -
(3R)-3-Hydroxydecanoyl-[acyl-carrier-protein]:NADP+ oxidoreductase | NADP + (R)-3-Hydroxydecanoyl-[acyl-carrier protein] <=> NADPH + H+ + 3-oxodecanoyl-acp | cytosol | 1.1.1.100, 2.3.1.85, 2.3.1.86 | (bin53.fa_assembly.RAST.CDS.1275 and bin53.fa_assembly.RAST.CDS.1275_mRNA) or bin53.fa_assembly.RAST.CDS.2289 | -
(3R)-3-Hydroxybutanoyl-[acyl-carrier-protein] hydro-lyase | (R)-3-Hydroxybutanoyl-[acyl-carrier protein] <=> H2O + But-2-enoyl-[acyl-carrier protein] | cytosol | 4.2.1.58 | bin53.fa_assembly.RAST.CDS.2091 | -
Butyryl-[acyl-carrier protein]:malonyl-CoA C-acyltransferase(decarboxylating, oxoacyl- and enoyl-reducing) | NADH + 2 H+ + But-2-enoyl-[acyl-carrier protein] => NAD + Butyryl-ACP | cytosol | 1.3.1.9, 2.3.1.86 | bin53.fa_assembly.RAST.CDS.341 and bin53.fa_assembly.RAST.CDS.341_mRNA | -
(3R)-3-Hydroxypalmitoyl-[acyl-carrier-protein] hydro-lyase | HMA <=> H2O + (2E)-Tetradecenoyl-[acp] | cytosol | 4.2.1.59, 2.3.1.85, 2.3.1.86, 4.2.1.61 | bin53.fa_assembly.RAST.CDS.2091 | -
Tetradecanoyl-[acyl-carrier protein]:malonyl-CoA C-acyltransferase(decarboxylating, oxoacyl- and enoyl-reducing) | NADH + 2 H+ + (2E)-Tetradecenoyl-[acp] => NAD + Myristoyl-ACP | cytosol | 1.3.1.9, 2.3.1.86 | bin53.fa_assembly.RAST.CDS.341 and bin53.fa_assembly.RAST.CDS.341_mRNA | -
fatty-acid--CoA ligase (hexadecenoate), peroxisomal | ATP + CoA + hexadecenoate => PPi + AMP + Hexadecenoyl-CoA | cytosol | - | bin53.fa_assembly.RAST.CDS.1528 and bin53.fa_assembly.RAST.CDS.1163 and bin53.fa_assembly.RAST.CDS.1753 and bin53.fa_assembly.RAST.CDS.782 and bin53.fa_assembly.RAST.CDS.1163_mRNA and bin53.fa_assembly.RAST.CDS.1313 and bin53.fa_assembly.RAST.CDS.1528_mRNA and bin53.fa_assembly.RAST.CDS.1313_mRNA and bin53.fa_assembly.RAST.CDS.1753_mRNA and bin53.fa_assembly.RAST.CDS.782_mRNA | -
(3R)-3-Hydroxybutanoyl-[acyl-carrier-protein] hydro-lyase | D-3-Hydroxyhexanoyl-[acp] <=> H2O + (2E)-Hexenoyl-[acp] | cytosol | 4.2.1.59, 2.3.1.85, 2.3.1.86, 4.2.1.58 | bin53.fa_assembly.RAST.CDS.2091 | -
Hexanoyl-[acyl-carrier protein]:malonyl-CoA C-acyltransferase(decarboxylating, oxoacyl- and enoyl-reducing) | NADH + H+ + (2E)-Hexenoyl-[acp] => NAD + Hexanoyl-ACP | cytosol | 1.3.1.9, 2.3.1.86 | bin53.fa_assembly.RAST.CDS.341 and bin53.fa_assembly.RAST.CDS.341_mRNA | -
(3R)-3-Hydroxybutanoyl-[acyl-carrier-protein] hydro-lyase | D-3-Hydroxydodecanoyl-[acp] <=> H2O + (2E)-Dodecenoyl-[acp] | cytosol | 2.3.1.86, 4.2.1.61, 2.3.1.85, 4.2.1.59, 4.2.1.60, 4.2.1.58 | bin53.fa_assembly.RAST.CDS.2091 | -
Dodecanoyl-[acyl-carrier protein]:malonyl-CoA C-acyltransferase(decarboxylating, oxoacyl- and enoyl-reducing) | NADH + 2 H+ + (2E)-Dodecenoyl-[acp] => NAD + Dodecanoyl-ACP | cytosol | 1.3.1.9, 2.3.1.86 | bin53.fa_assembly.RAST.CDS.341 and bin53.fa_assembly.RAST.CDS.341_mRNA | -
Dodecanoyl-[acyl-carrier-protein] hydrolase | H2O + Dodecanoyl-ACP => H+ + ddca + ACP | cytosol | 3.1.2.21, 3.1.2.14 | bin53.fa_assembly.RAST.CDS.1454 and bin53.fa_assembly.RAST.CDS.1454_mRNA | -
(3R)-3-Hydroxypalmitoyl-[acyl-carrier-protein] hydro-lyase | R-3-hydroxypalmitoyl-acyl-carrierprotein- <=> H2O + (2E)-Hexadecenoyl-[acp] | cytosol | 2.3.1.85, 2.3.1.86, 4.2.1.61 | bin53.fa_assembly.RAST.CDS.2091 | -
Hexadecanoyl-[acyl-carrier protein]:malonyl-CoA C-acyltransferase(decarboxylating, oxoacyl- and enoyl-reducing) | NADH + H+ + (2E)-Hexadecenoyl-[acp] => NAD + hexadecanoyl-acp | cytosol | 1.3.1.9, 2.3.1.86 | bin53.fa_assembly.RAST.CDS.341 and bin53.fa_assembly.RAST.CDS.341_mRNA | -
Oleoyl-[acyl-carrier-protein] hydrolase | H2O + hexadecanoyl-acp => Palmitate + ACP | cytosol | 2.3.1.85, 3.1.2.14 | bin53.fa_assembly.RAST.CDS.1454 and bin53.fa_assembly.RAST.CDS.1454_mRNA | -
Palmitate:CoA ligase (AMP-forming) | ATP + CoA + Palmitate => PPi + AMP + H+ + Palmitoyl-CoA | cytosol | 6.2.1.3 | bin53.fa_assembly.RAST.CDS.1528 and bin53.fa_assembly.RAST.CDS.1163 and bin53.fa_assembly.RAST.CDS.1753 and bin53.fa_assembly.RAST.CDS.782 and bin53.fa_assembly.RAST.CDS.1163_mRNA and bin53.fa_assembly.RAST.CDS.1313 and bin53.fa_assembly.RAST.CDS.1528_mRNA and bin53.fa_assembly.RAST.CDS.1313_mRNA and bin53.fa_assembly.RAST.CDS.1753_mRNA and bin53.fa_assembly.RAST.CDS.782_mRNA | -
(3R)-3-Hydroxybutanoyl-[acyl-carrier-protein] hydro-lyase | (R)-3-Hydroxydecanoyl-[acyl-carrier protein] <=> H2O + H+ + (2E)-Decenoyl-[acp] | cytosol | 2.3.1.86, 4.2.1.61, 2.3.1.85, 4.2.1.60, 4.2.1.58 | bin53.fa_assembly.RAST.CDS.2091 | -
Decanoyl-[acyl-carrier protein]:malonyl-CoA C-acyltransferase(decarboxylating, oxoacyl- and enoyl-reducing) | NADH + 2 H+ + (2E)-Decenoyl-[acp] => NAD + Decanoyl-ACP | cytosol | 1.3.1.9, 2.3.1.86 | bin53.fa_assembly.RAST.CDS.341 and bin53.fa_assembly.RAST.CDS.341_mRNA | -
fatty-acyl-ACP hydrolase | H2O + Decanoyl-ACP => H+ + Decanoate + ACP | cytosol | 3.1.2.-, 3.1.2.14 | bin53.fa_assembly.RAST.CDS.1454 and bin53.fa_assembly.RAST.CDS.1454_mRNA | -
Acetyl-CoA:carbon-dioxide ligase (ADP-forming) | ATP + Acetyl-CoA + H2CO3 => ADP + Phosphate + H+ + Malonyl-CoA | cytosol | 6.4.1.2 | - | -